A KEGG organism pathway
Organism: Rhodopseudomonas palustris BisA53 (Prokaryotes > Bacteria > Alphaproteobacteria > Rhodopseudomonas) (part 2 of 2)
Projected from a reference pathway through KEGG orthologs, so not all of it need apply to this organism.

## Further reactions
  Precorrin 2 <=> Sirohydrochlorin. Precorrin 2 + NAD+ <=> Sirohydrochlorin + NADH + H+ (R03947, EC 1.3.1.76). Catalysed by uroporphyrin-III C-methyltransferase / precorrin-2 dehydrogenase / sirohydrochlorin ferrochelatase: RPE_1763.
  Isocitrate <=> Glyoxylate. Isocitrate <=> Succinate + Glyoxylate (R00479, EC 4.1.3.1). Catalysed by isocitrate/methylisocitrate lyase: RPE_1395.
  3-Phospho-D-glycerate <=> 3-Phosphonooxypyruvate. 3-Phospho-D-glycerate + NAD+ <=> 3-Phosphonooxypyruvate + NADH + H+ (R01513, EC 1.1.1.95). Catalysed by D-3-phosphoglycerate dehydrogenase / 2-oxoglutarate reductase: RPE_4160.
  D-Ribose 5-phosphate <=> 5-Phospho-alpha-D-ribose 1-diphosphate. ATP + D-Ribose 5-phosphate <=> AMP + 5-Phospho-alpha-D-ribose 1-diphosphate (R01049, EC 2.7.6.1). Catalysed by ribose-phosphate pyrophosphokinase: RPE_1430, RPE_4148.
  D-Lysine <=> 6-Amino-2-oxohexanoate. D-Lysine + 2-Oxo acid <=> 6-Amino-2-oxohexanoate + D-Amino acid (R02851, EC 2.6.1.21). Catalysed by D-alanine transaminase: RPE_2761.
  L-Serine <=> O-Acetyl-L-serine. L-Serine + Acetyl-CoA <=> O-Acetyl-L-serine + CoA (R00586, EC 2.3.1.30). Catalysed by serine O-acetyltransferase: RPE_2312, RPE_3185.
  Hydrogen sulfide + O-Acetyl-L-serine <=> Acetate + L-Cysteine. O-Acetyl-L-serine + Hydrogen sulfide <=> L-Cysteine + Acetate (R00897, EC 2.5.1.47). Catalysed by cysteine synthase: RPE_2734, RPE_2774, RPE_3624.
  L-Serine <=> 5,10-Methylenetetrahydromethanopterin. L-Serine + 5,6,7,8-Tetrahydromethanopterin <=> 5,10-Methylenetetrahydromethanopterin + Glycine + H2O (R09099, EC 2.1.2.1). Catalysed by glycine hydroxymethyltransferase: RPE_2808.
  2-Phospho-D-glycerate <=> 3-Phospho-D-glycerate (R01518, EC 5.4.2.11). Catalysed by 2,3-bisphosphoglycerate-dependent phosphoglycerate mutase: RPE_0342.
  alpha-D-Glucose 6-phosphate <=> beta-D-Fructose 6-phosphate (R02740, EC 5.3.1.9). Catalysed by transaldolase / glucose-6-phosphate isomerase: RPE_3708.
  Homogentisate <=> 4-Maleylacetoacetate. Homogentisate + Oxygen <=> 4-Maleylacetoacetate (R02519, EC 1.13.11.5). Catalysed by homogentisate 1,2-dioxygenase: RPE_0912.
  3-Fumarylpyruvate <=> Fumarate + Pyruvate. 3-Fumarylpyruvate + H2O <=> Fumarate + Pyruvate (R01085, EC 3.7.1.20). Catalysed by fumarylpyruvate hydrolase: RPE_1446.
  4-Hydroxybenzoate <=> Phenol. 4-Hydroxybenzoate <=> Phenol + CO2 (R01238, EC 4.1.1.61). Catalysed by flavin prenyltransferase: RPE_4743.
  3,4-Dihydroxybenzoate <=> 4-Carboxy-2-hydroxymuconate semialdehyde. 3,4-Dihydroxybenzoate + Oxygen <=> 4-Carboxy-2-hydroxymuconate semialdehyde (R01632, EC 1.13.11.8). Catalysed by protocatechuate 4,5-dioxygenase, alpha chain: RPE_0750; protocatechuate 4,5-dioxygenase, beta chain: RPE_0751.
  Formate <=> CO2. Formate + NAD+ <=> H+ + CO2 + NADH (R00519, EC 1.17.1.9). Catalysed by formate dehydrogenase major subunit: RPE_4647; formate dehydrogenase iron-sulfur subunit: RPE_4648; formate dehydrogenase subunit delta: RPE_4645; formate dehydrogenase subunit gamma: RPE_4649.
  4-Hydroxybenzoate <=> 3,4-Dihydroxybenzoate. 4-Hydroxybenzoate + Oxygen + NADPH + H+ <=> 3,4-Dihydroxybenzoate + NADP+ + H2O (R01298, EC 1.14.13.2). Catalysed by p-hydroxybenzoate 3-monooxygenase: RPE_3808.
  4-Hydroxybenzoate <=> 4-Hydroxybenzoyl-CoA. ATP + 4-Hydroxybenzoate + CoA <=> AMP + Diphosphate + 4-Hydroxybenzoyl-CoA (R01300, EC 6.2.1.27). Catalysed by 4-hydroxybenzoate-CoA ligase: RPE_0592.
  4-Hydroxybenzoyl-CoA <=> Benzoyl-CoA. 4-Hydroxybenzoyl-CoA + Reduced ferredoxin <=> Benzoyl-CoA + Oxidized ferredoxin + H2O (R05316, EC 1.1.7.1). Catalysed by 4-hydroxybenzoyl-CoA reductase subunit gamma: RPE_0591; 4-hydroxybenzoyl-CoA reductase subunit alpha: RPE_0590; 4-hydroxybenzoyl-CoA reductase subunit beta: RPE_0589.
  Benzoyl-CoA <=> 2,3-Epoxy-2,3-dihydrobenzoyl-CoA. Benzoyl-CoA + NADPH + H+ + Oxygen <=> 2,3-Epoxy-2,3-dihydrobenzoyl-CoA + NADP+ + H2O (R09555, EC 1.14.13.208). Catalysed by benzoyl-CoA 2,3-epoxidase subunit B: RPE_0584.
  4-Hydroxybenzoate <=> 4-Hydroxybenzoyl-CoA. 4-Hydroxybenzoyl-CoA + H2O <=> 4-Hydroxybenzoate + CoA (R01301, EC 3.1.2.23). Catalysed by 4-hydroxybenzoyl-CoA thioesterase: RPE_3801.
  Benzoate <=> Benzoyl-CoA. ATP + Benzoate + CoA <=> AMP + Diphosphate + Benzoyl-CoA (R01422, EC 6.2.1.25). Catalysed by 4-hydroxybenzoate-CoA ligase: RPE_0592; benzoate-CoA ligase: RPE_0604.
  Formaldehyde <=> S-(Hydroxymethyl)glutathione. Glutathione + Formaldehyde <=> S-(Hydroxymethyl)glutathione (R06982, EC 4.4.1.22). Catalysed by S-(hydroxymethyl)glutathione synthase: RPE_4679.
  S-(Hydroxymethyl)glutathione <=> S-Formylglutathione. S-(Hydroxymethyl)glutathione + NAD+ <=> S-Formylglutathione + NADH + H+ (R06983, EC 1.1.1.284). Catalysed by S-(hydroxymethyl)glutathione dehydrogenase / alcohol dehydrogenase: RPE_4678.
  S-Formylglutathione <=> Formate. S-Formylglutathione + H2O <=> Formate + Glutathione (R00527, EC 3.1.2.12). Catalysed by S-formylglutathione hydrolase: RPE_4680.
  Coenzyme F420 <=> Reduced coenzyme F420. Coenzyme F420 + Hydrogen <=> Reduced coenzyme F420 (R03025, EC 1.12.98.1). Catalysed by coenzyme F420 hydrogenase subunit beta: RPE_1300.
  D-Gluconic acid <=> 6-Phospho-D-gluconate. ATP + D-Gluconic acid <=> ADP + 6-Phospho-D-gluconate (R01737, EC 2.7.1.12). Catalysed by gluconokinase: RPE_3712.
  L-Aspartate 4-semialdehyde <=> (2S,4S)-4-Hydroxy-2,3,4,5-tetrahydrodipicolinate. L-Aspartate 4-semialdehyde + Pyruvate <=> (2S,4S)-4-Hydroxy-2,3,4,5-tetrahydrodipicolinate + H2O (R10147, EC 4.3.3.7). Catalysed by 4-hydroxy-tetrahydrodipicolinate synthase: RPE_3032, RPE_3527.
  2-Hydroxy-5-carboxymethylmuconate semialdehyde <=> 5-Carboxymethyl-2-hydroxymuconate. 2-Hydroxy-5-carboxymethylmuconate semialdehyde + NADP+ + H2O <=> 5-Carboxymethyl-2-hydroxymuconate + NADPH + H+ (R04419, EC 1.1.1.312). Catalysed by 2-hydroxy-4-carboxymuconate semialdehyde hemiacetal dehydrogenase: RPE_0752.
  Pimeloyl-CoA <=> 6-Carboxyhex-2-enoyl-CoA. Pimeloyl-CoA + NAD+ <=> 6-Carboxyhex-2-enoyl-CoA + NADH + H+ (R05311, EC 1.3.1.62). Catalysed by pimeloyl-CoA dehydrogenase large subunit: RPE_3776; pimeloyl-CoA dehydrogenase small subunit: RPE_3775.
  3-Hydroxypimeloyl-CoA <=> 3-Oxopimeloyl-CoA. 3-Hydroxypimeloyl-CoA + NAD+ <=> 3-Oxopimeloyl-CoA + NADH + H+ (R05305, EC 1.1.1.35). Catalysed by 3-hydroxyacyl-CoA dehydrogenase / enoyl-CoA hydratase / 3-hydroxybutyryl-CoA epimerase: RPE_0674; 3-hydroxyacyl-CoA dehydrogenase: RPE_3780.
  3-Oxopimeloyl-CoA <=> Glutaryl-CoA. 3-Oxopimeloyl-CoA + CoA <=> Glutaryl-CoA + Acetyl-CoA (R05586, EC 2.3.1.16). Catalysed by acetyl-CoA acyltransferase: RPE_3778, RPE_3827.
  Urea <=> HCO3- + Ammonia. Urea + 2 H2O <=> HCO3- + 2 Ammonia (R13420, EC 3.5.1.5). Catalysed by urease subunit alpha: RPE_3732; urease subunit beta: RPE_3734; urease subunit gamma: RPE_3735.
  Ammonia <=> L-Glutamine. ATP + L-Glutamate + Ammonia <=> ADP + Orthophosphate + L-Glutamine (R00253, EC 6.3.1.2). Catalysed by glutamine synthetase: RPE_2505.
  Acrylic acid <=> Acrylamide. Acrylic acid + Ammonia <=> Acrylamide + H2O (R05551, EC 3.5.1.4). Catalysed by amidase: RPE_3704.
  3'-Phosphoadenylyl sulfate <=> Adenylyl sulfate. 3'-Phosphoadenylyl sulfate + H2O <=> Adenylyl sulfate + Orthophosphate (R00508, EC 3.1.3.7). Catalysed by 3'(2'), 5'-bisphosphate nucleotidase: RPE_4286.
  O-Succinyl-L-homoserine + Hydrogen sulfide <=> L-Homocysteine + Succinate (R01288, EC 2.5.1.-). Catalysed by O-succinylhomoserine sulfhydrylase: RPE_4877.
  Hydrogen sulfide <=> Polysulfide. n Hydrogen sulfide + n Quinone <=> Polysulfide + n Hydroquinone (R10152, EC 1.8.5.4). Catalysed by sulfide:quinone oxidoreductase: RPE_3985, RPE_3986.
  3-Oxoadipate <=> 2-Maleylacetate. 3-Oxoadipate + NAD+ <=> 2-Maleylacetate + NADH + H+ (R02988, EC 1.3.1.32). Catalysed by maleylacetate reductase: RPE_4908.
  3-Oxoadipate <=> 2-Maleylacetate. 3-Oxoadipate + NADP+ <=> 2-Maleylacetate + NADPH + H+ (R02989, EC 1.3.1.32). Catalysed by maleylacetate reductase: RPE_4908.
  Anthranilate <=> Anthraniloyl-CoA. ATP + Anthranilate + CoA <=> AMP + Diphosphate + Anthraniloyl-CoA (R00982, EC 6.2.1.32). Catalysed by 2-aminobenzoate-CoA ligase: RPE_3227.
  Anthraniloyl-CoA <=> 2-Amino-5-oxocyclohex-1-enecarbonyl-CoA. Anthraniloyl-CoA + Oxygen + 2 NADH + 2 H+ <=> 2-Amino-5-oxocyclohex-1-enecarbonyl-CoA + H2O + 2 NAD+ (R03998, EC 1.14.13.40). Catalysed by anthraniloyl-CoA monooxygenase: RPE_3229.
  Anthraniloyl-CoA <=> 2-Amino-5-oxocyclohex-1-enecarbonyl-CoA. Anthraniloyl-CoA + Oxygen + 2 NADPH + 2 H+ <=> 2-Amino-5-oxocyclohex-1-enecarbonyl-CoA + H2O + 2 NADP+ (R03999, EC 1.14.13.40). Catalysed by anthraniloyl-CoA monooxygenase: RPE_3229.
  Nitrogen <=> Ammonia. 16 ATP + Nitrogen + 8 Reduced ferredoxin + 8 H+ + 16 H2O <=> 16 Orthophosphate + 16 ADP + 8 Oxidized ferredoxin + 2 Ammonia + Hydrogen (R05185, EC 1.18.6.1). Catalysed by nitrogenase delta subunit: RPE_3882; nitrogenase molybdenum-iron protein alpha chain: RPE_3883, RPE_4532; nitrogenase iron protein NifH: RPE_3190, RPE_3884, RPE_4533; nitrogenase molybdenum-iron protein beta chain: RPE_3188, RPE_3881, RPE_4531.
  Thiosulfate <=> Sulfite. Thiosulfate + Cyanide ion <=> Sulfite + Thiocyanate (R01931, EC 2.8.1.1). Catalysed by thiosulfate/3-mercaptopyruvate sulfurtransferase: RPE_2035.
  Parapyruvate <=> Pyruvate. Parapyruvate <=> 2 Pyruvate (R00008, EC 4.1.3.17). Catalysed by 4-hydroxy-4-methyl-2-oxoglutarate aldolase: RPE_0747.
  D-Glucose 1-phosphate <=> UDP-glucose. UTP + D-Glucose 1-phosphate <=> Diphosphate + UDP-glucose (R00289, EC 2.7.7.9). Catalysed by UTP--glucose-1-phosphate uridylyltransferase: RPE_0687.
  UDP-glucose <=> UDP-glucuronate. UDP-glucose + H2O + 2 NAD+ <=> UDP-glucuronate + 2 NADH + 2 H+ (R00286, EC 1.1.1.22). Catalysed by UDPglucose 6-dehydrogenase: RPE_1120, RPE_1513, RPE_3505, RPE_4206.
  4-Carboxy-4-hydroxy-2-oxoadipate <=> Pyruvate + Oxaloacetate. 4-Carboxy-4-hydroxy-2-oxoadipate <=> Oxaloacetate + Pyruvate (R00350, EC 4.1.3.17). Catalysed by 4-hydroxy-4-methyl-2-oxoglutarate aldolase: RPE_0747.
  O-Phospho-L-serine <=> L-Serine. O-Phospho-L-serine + H2O <=> L-Serine + Orthophosphate (R00582, EC 3.1.3.3). Catalysed by phosphoserine phosphatase: RPE_2185.
  Ethanol <=> Acetaldehyde. Ethanol + NADP+ <=> Acetaldehyde + NADPH + H+ (R00746, EC 1.1.1.2). Catalysed by alcohol dehydrogenase (NADP+): RPE_2083.
  Ethanol <=> Acetaldehyde. Ethanol + NAD+ <=> Acetaldehyde + NADH + H+ (R00754, EC 1.1.1.1). Catalysed by S-(hydroxymethyl)glutathione dehydrogenase / alcohol dehydrogenase: RPE_4678; acetaldehyde dehydrogenase / alcohol dehydrogenase: RPE_3692; alcohol dehydrogenase, propanol-preferring: RPE_3298.
  D-Fructose 1-phosphate <=> Glycerone phosphate. D-Fructose 1-phosphate <=> Glycerone phosphate + D-Glyceraldehyde (R02568, EC 4.1.2.13). Catalysed by fructose-bisphosphate aldolase, class I: RPE_4722; fructose-bisphosphate aldolase, class II: RPE_2685.
  D-Glucose 1-phosphate <=> alpha-D-Glucose. D-Glucose 1-phosphate + H2O <=> alpha-D-Glucose + Orthophosphate (R00947, EC 3.1.3.10). Catalysed by glucose-1-phosphatase: RPE_2582.
  D-Glucono-1,5-lactone <=> D-Gluconic acid. D-Glucono-1,5-lactone + H2O <=> D-Gluconic acid (R01519, EC 3.1.1.17). Catalysed by gluconolactonase: RPE_2028.
  beta-D-Glucose <=> beta-D-Glucose 6-phosphate. ATP + beta-D-Glucose <=> ADP + beta-D-Glucose 6-phosphate (R01600, EC 2.7.1.2). Catalysed by glucokinase: RPE_4618.
  alpha-D-Glucose <=> alpha-D-Glucose 6-phosphate. ATP + alpha-D-Glucose <=> ADP + alpha-D-Glucose 6-phosphate (R01786, EC 2.7.1.2). Catalysed by glucokinase: RPE_4618.
  D-Glucose 1-phosphate <=> alpha-D-Glucose 6-phosphate (R00959, EC 5.4.2.2). Catalysed by phosphoglucomutase: RPE_1281; phosphomannomutase / phosphoglucomutase: RPE_3492, RPE_4278.
  Butanal <=> Butanoyl-CoA. Butanal + CoA + NAD+ <=> Butanoyl-CoA + NADH + H+ (R01172, EC 1.2.1.10). Catalysed by acetaldehyde dehydrogenase / alcohol dehydrogenase: RPE_3692.
  Benzoyl phosphate <=> Benzoate. Benzoyl phosphate + H2O <=> Benzoate + Orthophosphate (R01421, EC 3.6.1.7). Catalysed by acylphosphatase: RPE_3437.
  Pyridoxamine <=> Pyridoxal. Pyridoxamine + H2O + Oxygen <=> Pyridoxal + Ammonia + Hydrogen peroxide (R01710, EC 1.4.3.5). Catalysed by pyridoxamine 5'-phosphate oxidase: RPE_4594.
  Pyridoxine <=> Pyridoxal. Pyridoxine + Oxygen <=> Pyridoxal + Hydrogen peroxide (R01711, EC 1.4.3.5). Catalysed by pyridoxamine 5'-phosphate oxidase: RPE_4594.
  L-Homoserine <=> O-Phospho-L-homoserine. ATP + L-Homoserine <=> ADP + O-Phospho-L-homoserine (R01771, EC 2.7.1.39). Catalysed by homoserine kinase type II: RPE_4129.
  O-Phospho-L-homoserine <=> L-Threonine. O-Phospho-L-homoserine + H2O <=> L-Threonine + Orthophosphate (R01466, EC 4.2.3.1). Catalysed by threonine synthase: RPE_4759.
  L-Threonine <=> Glycine. L-Threonine <=> Glycine + Acetaldehyde (R00751, EC 4.1.2.48). Catalysed by threonine aldolase: RPE_1630.
  L-Homoserine <=> L-Aspartate 4-semialdehyde. L-Homoserine + NAD+ <=> L-Aspartate 4-semialdehyde + NADH + H+ (R01773, EC 1.1.1.3). Catalysed by homoserine dehydrogenase: RPE_2937.
  L-Homoserine <=> L-Aspartate 4-semialdehyde. L-Homoserine + NADP+ <=> L-Aspartate 4-semialdehyde + NADPH + H+ (R01775, EC 1.1.1.3). Catalysed by homoserine dehydrogenase: RPE_2937.
  L-Homoserine <=> O-Succinyl-L-homoserine. Succinyl-CoA + L-Homoserine <=> CoA + O-Succinyl-L-homoserine (R01777, EC 2.3.1.46). Catalysed by homoserine O-acetyltransferase/O-succinyltransferase: RPE_4340.
  2-Dehydro-3-deoxy-L-rhamnonate <=> 2,4-Diketo-3-deoxy-L-fuconate. 2-Dehydro-3-deoxy-L-rhamnonate + NAD+ <=> 2,4-Diketo-3-deoxy-L-fuconate + NADH + H+ (R11339, EC 1.1.1.401). Catalysed by 2-dehydro-3-deoxy-L-rhamnonate dehydrogenase (NAD+): RPE_3690.
  2,4-Diketo-3-deoxy-L-fuconate <=> (S)-Lactate. 2,4-Diketo-3-deoxy-L-fuconate + H2O <=> (S)-Lactate + Pyruvate (R10691, EC 3.7.1.26). Catalysed by 2,4-didehydro-3-deoxy-L-rhamnonate hydrolase: RPE_4326.
  epsilon-Caprolactone <=> 6-Hydroxyhexanoic acid. epsilon-Caprolactone + H2O <=> 6-Hydroxyhexanoic acid (R03751, EC 3.1.1.17). Catalysed by gluconolactonase: RPE_2028.
  N-Succinyl-LL-2,6-diaminoheptanedioate <=> LL-2,6-Diaminoheptanedioate. N-Succinyl-LL-2,6-diaminoheptanedioate + H2O <=> Succinate + LL-2,6-Diaminoheptanedioate (R02734, EC 3.5.1.18). Catalysed by succinyl-diaminopimelate desuccinylase: RPE_0653.
  LL-2,6-Diaminoheptanedioate <=> meso-2,6-Diaminoheptanedioate (R02735, EC 5.1.1.7). Catalysed by diaminopimelate epimerase: RPE_0321.
  meso-2,6-Diaminoheptanedioate <=> L-Lysine. meso-2,6-Diaminoheptanedioate <=> L-Lysine + CO2 (R00451, EC 4.1.1.20). Catalysed by diaminopimelate decarboxylase: RPE_4840.
  2-Carboxy-2,5-dihydro-5-oxofuran-2-acetate <=> 2-Oxo-2,3-dihydrofuran-5-acetate. 2-Carboxy-2,5-dihydro-5-oxofuran-2-acetate <=> 2-Oxo-2,3-dihydrofuran-5-acetate + CO2 (R03470, EC 4.1.1.44). Catalysed by 4-carboxymuconolactone decarboxylase: RPE_4839.
  D-Allose 6-phosphate <=> D-Allulose 6-phosphate (R09030, EC 5.3.1.6). Catalysed by ribose 5-phosphate isomerase B: RPE_0572.
  D-Allulose 6-phosphate <=> D-Fructose 6-phosphate (R09031, EC 5.1.3.-). Catalysed by D-allulose-6-phosphate 3-epimerase: RPE_0573.
  Geranoyl-CoA <=> 3-(4-Methylpent-3-en-1-yl)pent-2-enedioyl-CoA. ATP + Geranoyl-CoA + HCO3- <=> ADP + Orthophosphate + 3-(4-Methylpent-3-en-1-yl)pent-2-enedioyl-CoA (R03494, EC 6.4.1.5). Catalysed by geranyl-CoA carboxylase alpha subunit: RPE_2255; geranyl-CoA carboxylase beta subunit: RPE_2254.
  3-Hydroxy-3-(4-methylpent-3-en-1-yl)glutaryl-CoA <=> 7-Methyl-3-oxo-6-octenoyl-CoA. 3-Hydroxy-3-(4-methylpent-3-en-1-yl)glutaryl-CoA <=> 7-Methyl-3-oxo-6-octenoyl-CoA + Acetate (R08090, EC 4.1.3.4). Catalysed by hydroxymethylglutaryl-CoA lyase: RPE_2910.
  7-Methyl-3-oxo-6-octenoyl-CoA <=> 5-Methylhex-4-enoyl-CoA + Acetyl-CoA. 7-Methyl-3-oxo-6-octenoyl-CoA + CoA <=> 5-Methylhex-4-enoyl-CoA + Acetyl-CoA (R08091, EC 2.3.1.16). Catalysed by acetyl-CoA acyltransferase: RPE_3778, RPE_3827.
  (2E)-5-Methylhexa-2,4-dienoyl-CoA <=> 3-Hydroxy-5-methylhex-4-enoyl-CoA. (2E)-5-Methylhexa-2,4-dienoyl-CoA + H2O <=> 3-Hydroxy-5-methylhex-4-enoyl-CoA (R08093, EC 4.2.1.17). Catalysed by enoyl-CoA hydratase: RPE_1836; 3-hydroxyacyl-CoA dehydrogenase / enoyl-CoA hydratase / 3-hydroxybutyryl-CoA epimerase: RPE_0674.
  3-Hydroxy-5-methylhex-4-enoyl-CoA <=> 5-Methyl-3-oxo-4-hexenoyl-CoA. 3-Hydroxy-5-methylhex-4-enoyl-CoA + NAD+ <=> 5-Methyl-3-oxo-4-hexenoyl-CoA + NADH + H+ (R08094, EC 1.1.1.35). Catalysed by 3-hydroxyacyl-CoA dehydrogenase / enoyl-CoA hydratase / 3-hydroxybutyryl-CoA epimerase: RPE_0674.
  5-Methyl-3-oxo-4-hexenoyl-CoA <=> 3-Methylcrotonyl-CoA. 5-Methyl-3-oxo-4-hexenoyl-CoA + CoA <=> 3-Methylcrotonyl-CoA + Acetyl-CoA (R08095, EC 2.3.1.16). Catalysed by acetyl-CoA acyltransferase: RPE_3778, RPE_3827.
  4-Hydroxyphenylglyoxylate <=> 4-Hydroxybenzaldehyde. 4-Hydroxyphenylglyoxylate <=> 4-Hydroxybenzaldehyde + CO2 (R02672, EC 4.1.1.7). Catalysed by benzoylformate decarboxylase: RPE_1253, RPE_4305.
  2-Chloromaleylacetate <=> 2-Maleylacetate. 2-Chloromaleylacetate + NADH <=> 2-Maleylacetate + NAD+ + Cl- (R05355, EC 1.3.1.32). Catalysed by maleylacetate reductase: RPE_4908.
  O-Phospho-L-serine <=> 3-Phosphonooxypyruvate. O-Phospho-L-serine + 2-Oxoglutarate <=> 3-Phosphonooxypyruvate + L-Glutamate (R04173, EC 2.6.1.52). Catalysed by phosphoserine aminotransferase: RPE_4161.
  2,3,4,5-Tetrahydrodipicolinate <=> (2S,4S)-4-Hydroxy-2,3,4,5-tetrahydrodipicolinate. 2,3,4,5-Tetrahydrodipicolinate + NAD+ + H2O <=> (2S,4S)-4-Hydroxy-2,3,4,5-tetrahydrodipicolinate + NADH + H+ (R04198, EC 1.17.1.8). Catalysed by 4-hydroxy-tetrahydrodipicolinate reductase: RPE_0343.
  2,3,4,5-Tetrahydrodipicolinate <=> (2S,4S)-4-Hydroxy-2,3,4,5-tetrahydrodipicolinate. 2,3,4,5-Tetrahydrodipicolinate + NADP+ + H2O <=> (2S,4S)-4-Hydroxy-2,3,4,5-tetrahydrodipicolinate + NADPH + H+ (R04199, EC 1.17.1.8). Catalysed by 4-hydroxy-tetrahydrodipicolinate reductase: RPE_0343.
  Protoanemonin <=> cis-Acetylacrylate. Protoanemonin + H2O <=> cis-Acetylacrylate (R05510, EC 3.1.1.45). Catalysed by carboxymethylenebutenolidase: RPE_0950.
  2-Hydroxy-2-hydropyrone-4,6-dicarboxylate <=> 2-Pyrone-4,6-dicarboxylate. 2-Hydroxy-2-hydropyrone-4,6-dicarboxylate + NAD+ <=> 2-Pyrone-4,6-dicarboxylate + NADH + H+ (R04278, EC 1.1.1.312). Catalysed by 2-hydroxy-4-carboxymuconate semialdehyde hemiacetal dehydrogenase: RPE_0752.
  2-Pyrone-4,6-dicarboxylate <=> (1E)-4-Oxobut-1-ene-1,2,4-tricarboxylate. 2-Pyrone-4,6-dicarboxylate + H2O <=> (1E)-4-Oxobut-1-ene-1,2,4-tricarboxylate (R04277, EC 3.1.1.57). Catalysed by 2-pyrone-4,6-dicarboxylate lactonase: RPE_0749.
  2-Hydroxy-2-hydropyrone-4,6-dicarboxylate <=> 2-Pyrone-4,6-dicarboxylate. 2-Hydroxy-2-hydropyrone-4,6-dicarboxylate + NADP+ <=> 2-Pyrone-4,6-dicarboxylate + NADPH + H+ (R04279, EC 1.1.1.312). Catalysed by 2-hydroxy-4-carboxymuconate semialdehyde hemiacetal dehydrogenase: RPE_0752.
  2-Bromomaleylacetate <=> 2-Maleylacetate. 2-Bromomaleylacetate + NADH + H+ <=> 2-Maleylacetate + NAD+ + Bromide (R07781, EC 1.3.1.32). Catalysed by maleylacetate reductase: RPE_4908.
  2,3,4,5-Tetrahydrodipicolinate <=> N-Succinyl-2-L-amino-6-oxoheptanedioate. Succinyl-CoA + 2,3,4,5-Tetrahydrodipicolinate + H2O <=> CoA + N-Succinyl-2-L-amino-6-oxoheptanedioate (R04365, EC 2.3.1.117). Catalysed by 2,3,4,5-tetrahydropyridine-2,6-dicarboxylate N-succinyltransferase: RPE_0651.
  N-Succinyl-LL-2,6-diaminoheptanedioate <=> N-Succinyl-2-L-amino-6-oxoheptanedioate. N-Succinyl-LL-2,6-diaminoheptanedioate + 2-Oxoglutarate <=> N-Succinyl-2-L-amino-6-oxoheptanedioate + L-Glutamate (R04475, EC 2.6.1.17). Catalysed by acetylornithine/N-succinyldiaminopimelate aminotransferase: RPE_4884; N-succinyldiaminopimelate aminotransferase: RPE_2014.
  4-Carboxy-4-hydroxy-2-oxoadipate <=> (1E,3E)-4-Hydroxybuta-1,3-diene-1,2,4-tricarboxylate. 4-Carboxy-4-hydroxy-2-oxoadipate <=> (1E)-4-Oxobut-1-ene-1,2,4-tricarboxylate + H2O (R04478, EC 4.2.1.83). Catalysed by 4-oxalmesaconate hydratase: RPE_0746.
  (1E,3E)-4-Hydroxybuta-1,3-diene-1,2,4-tricarboxylate <=> (1E)-4-Oxobut-1-ene-1,2,4-tricarboxylate. (1E)-4-Oxobut-1-ene-1,2,4-tricarboxylate <=> (1E,3E)-4-Hydroxybuta-1,3-diene-1,2,4-tricarboxylate (R07839, EC 5.3.2.8). Catalysed by 4-oxalomesaconate tautomerase: RPE_0745.
  cis-4-Carboxymethylenebut-2-en-4-olide <=> 2-Maleylacetate. cis-4-Carboxymethylenebut-2-en-4-olide + H2O <=> 2-Maleylacetate (R03893, EC 3.1.1.45). Catalysed by carboxymethylenebutenolidase: RPE_0950.
  Chloroacetaldehyde <=> Chloroacetic acid. Chloroacetaldehyde + NAD+ + H2O <=> Chloroacetic acid + NADH + H+ (R05286, EC 1.2.1.3). Catalysed by aldehyde dehydrogenase (NAD+): RPE_2260.
  Chloroacetic acid <=> Glycolate. Chloroacetic acid + H2O <=> Glycolate + Hydrochloric acid (R05287, EC 3.8.1.2). Catalysed by 2-haloacid dehalogenase: RPE_2935.
  2-Chloroethanol <=> Chloroacetaldehyde. 2-Chloroethanol + 2 Ferricytochrome cL <=> Chloroacetaldehyde + 2 Ferrocytochrome cL + 2 H+ (R09128, EC 1.1.2.7). Catalysed by methanol dehydrogenase (cytochrome c) subunit 1: RPE_3139; methanol dehydrogenase (cytochrome c) subunit 2: RPE_3136.
  trans-3-Chloro-2-propene-1-ol <=> trans-3-Chloroallyl aldehyde. trans-3-Chloro-2-propene-1-ol + NAD+ <=> trans-3-Chloroallyl aldehyde + NADH + H+ (R05233, EC 1.1.1.1). Catalysed by S-(hydroxymethyl)glutathione dehydrogenase / alcohol dehydrogenase: RPE_4678; acetaldehyde dehydrogenase / alcohol dehydrogenase: RPE_3692; alcohol dehydrogenase, propanol-preferring: RPE_3298.
  trans-3-Chloroallyl aldehyde <=> trans-3-Chloroacrylic acid. trans-3-Chloroallyl aldehyde + H2O <=> trans-3-Chloroacrylic acid + 2 H+ (R05237, EC 1.2.1.3). Catalysed by aldehyde dehydrogenase (NAD+): RPE_2260.
  cis-3-Chloro-2-propene-1-ol <=> cis-3-Chloroallyl aldehyde. cis-3-Chloro-2-propene-1-ol + NAD+ <=> cis-3-Chloroallyl aldehyde + NADH + H+ (R05234, EC 1.1.1.1). Catalysed by S-(hydroxymethyl)glutathione dehydrogenase / alcohol dehydrogenase: RPE_4678; acetaldehyde dehydrogenase / alcohol dehydrogenase: RPE_3692; alcohol dehydrogenase, propanol-preferring: RPE_3298.
  cis-3-Chloroallyl aldehyde <=> cis-3-Chloroacrylic acid. cis-3-Chloroallyl aldehyde + H2O <=> cis-3-Chloroacrylic acid + 2 H+ (R05238, EC 1.2.1.3). Catalysed by aldehyde dehydrogenase (NAD+): RPE_2260.
  Benzoylacetyl-CoA <=> Benzoyl-CoA. Benzoylacetyl-CoA + CoA <=> Benzoyl-CoA + Acetyl-CoA (R05506, EC 2.3.1.16). Catalysed by acetyl-CoA acyltransferase: RPE_3778, RPE_3827.
  3-(3-Hydroxyphenyl)propanoic acid <=> 3-(2,3-Dihydroxyphenyl)propanoate. 3-(3-Hydroxyphenyl)propanoic acid + Oxygen + NADH + H+ <=> 3-(2,3-Dihydroxyphenyl)propanoate + H2O + NAD+ (R06786, EC 1.14.13.127). Catalysed by 3-(3-hydroxy-phenyl)propionate hydroxylase: RPE_0909.
  Phenylpropanoate <=> cis-3-(Carboxy-ethyl)-3,5-cyclo-hexadiene-1,2-diol. Phenylpropanoate + Oxygen + NADH + H+ <=> cis-3-(Carboxy-ethyl)-3,5-cyclo-hexadiene-1,2-diol + NAD+ (R06782, EC 1.14.12.19). Catalysed by 3-phenylpropionate/trans-cinnamate dioxygenase ferredoxin reductase component: RPE_1676.
  cis-2-Chloro-4-carboxymethylenebut-2-en-1,4-olide <=> 2-Chloromaleylacetate. cis-2-Chloro-4-carboxymethylenebut-2-en-1,4-olide + H2O <=> 2-Chloromaleylacetate (R05511, EC 3.1.1.45). Catalysed by carboxymethylenebutenolidase: RPE_0950.
  trans-4-Carboxymethylenebut-2-en-4-olide <=> 2-Maleylacetate. trans-4-Carboxymethylenebut-2-en-4-olide + H2O <=> 2-Maleylacetate (R06838, EC 3.1.1.45). Catalysed by carboxymethylenebutenolidase: RPE_0950.
  Urea-1-carboxylate <=> CO2. Urea-1-carboxylate + H2O <=> 2 CO2 + 2 Ammonia (R00005, EC 3.5.1.54). Catalysed by allophanate hydrolase: RPE_1220.
  Ferulate <=> Feruloyl-CoA. Ferulate + CoA + ATP <=> Feruloyl-CoA + Products of ATP breakdown (R05744, EC 6.2.1.34). Catalysed by trans-feruloyl-CoA synthase: RPE_3802, RPE_3824.
  2,5-Dichloro-carboxymethylenebut-2-en-4-olide <=> 2,5-Dichloro-4-oxohex-2-enedioate. 2,5-Dichloro-carboxymethylenebut-2-en-4-olide + H2O <=> 2,5-Dichloro-4-oxohex-2-enedioate (R06835, EC 3.1.1.45). Catalysed by carboxymethylenebutenolidase: RPE_0950.
  2,5-Dichloro-4-oxohex-2-enedioate <=> 2-Chloro-3-oxoadipate. 2,5-Dichloro-4-oxohex-2-enedioate + 2 NADH + 2 H+ <=> 2-Chloro-3-oxoadipate + Hydrochloric acid + 2 NAD+ (R06848, EC 1.3.1.32). Catalysed by maleylacetate reductase: RPE_4908.
  1-Hydroxymethylnaphthalene <=> 1-Naphthaldehyde. 1-Hydroxymethylnaphthalene + NAD+ <=> 1-Naphthaldehyde + NADH + H+ (R06917, EC 1.1.1.1). Catalysed by S-(hydroxymethyl)glutathione dehydrogenase / alcohol dehydrogenase: RPE_4678; acetaldehyde dehydrogenase / alcohol dehydrogenase: RPE_3692; alcohol dehydrogenase, propanol-preferring: RPE_3298.
  (2-Naphthyl)methanol <=> 2-Naphthaldehyde. (2-Naphthyl)methanol + NAD+ <=> 2-Naphthaldehyde + NADH + H+ (R06927, EC 1.1.1.1). Catalysed by S-(hydroxymethyl)glutathione dehydrogenase / alcohol dehydrogenase: RPE_4678; acetaldehyde dehydrogenase / alcohol dehydrogenase: RPE_3692; alcohol dehydrogenase, propanol-preferring: RPE_3298.
  2-Phenylacetamide <=> Phenylacetic acid. 2-Phenylacetamide + H2O <=> Phenylacetic acid + Ammonia (R02540, EC 3.5.1.4). Catalysed by amidase: RPE_3704.
  alpha-Oxo-benzeneacetic acid <=> Benzaldehyde. alpha-Oxo-benzeneacetic acid <=> Benzaldehyde + CO2 (R01764, EC 4.1.1.7). Catalysed by benzoylformate decarboxylase: RPE_1253, RPE_4305.
  Benzamide <=> Benzoate. Benzamide + H2O <=> Benzoate + Ammonia (R05590, EC 3.5.1.4). Catalysed by amidase: RPE_3704.
  Trinitrotoluene <=> 4-Hydroxylamino-2,6-dinitrotoluene. Trinitrotoluene + 2 NADPH + 2 H+ <=> 4-Hydroxylamino-2,6-dinitrotoluene + 2 NADP+ + H2O (R08014, EC 1.-.-.-). Catalysed by N-ethylmaleimide reductase: RPE_1385.
  2,4-Diamino-6-nitrotoluene <=> 2,4-Diamino-6-hydroxylaminotoluene (R08034, EC 1.12.99.6). Catalysed by hydrogenase large subunit: RPE_1232; hydrogenase small subunit: RPE_1231; uptake hydrogenase small subunit: RPE_1229; uptake hydrogenase large subunit: RPE_1230.
  Trinitrotoluene <=> 4-Hydroxylamino-2,6-dinitrotoluene. Trinitrotoluene + 2 NADH + 2 H+ <=> 4-Hydroxylamino-2,6-dinitrotoluene + 2 NAD+ + H2O (R08017, EC 1.-.-.-). Catalysed by N-ethylmaleimide reductase: RPE_1385.
  Trinitrotoluene <=> 2-Hydroxylamino-4,6-dinitrotoluene. Trinitrotoluene + 2 NADH + 2 H+ <=> 2-Hydroxylamino-4,6-dinitrotoluene + 2 NAD+ + H2O (R08042, EC 1.-.-.-). Catalysed by N-ethylmaleimide reductase: RPE_1385.
  Links (R)-(+)-Citronellal and Citronellate. (R)-(+)-Citronellal + NAD+ + H2O <=> Citronellate + NADH + H+ (R08087, EC 1.2.1.-). Catalysed by citronellol/citronellal dehydrogenase: RPE_0023.
  Citronellyl-CoA <=> Geranoyl-CoA. Citronellyl-CoA + Acceptor <=> Geranoyl-CoA + Reduced acceptor (R08089, EC 1.3.99.-). Catalysed by citronellyl-CoA dehydrogenase: RPE_2249.
  Links (S)-(-)-Citronellal and Citronellate. (S)-(-)-Citronellal + NAD+ + H2O <=> Citronellate + NADH + H+ (R08096, EC 1.2.1.-). Catalysed by citronellol/citronellal dehydrogenase: RPE_0023.
  5-Fluoromuconolactone <=> 2-Maleylacetate. 5-Fluoromuconolactone + H2O <=> 2-Maleylacetate + Hydrofluoric acid (R08120, EC 3.1.1.45). Catalysed by carboxymethylenebutenolidase: RPE_0950.
  4-Fluoromuconolactone <=> 2-Maleylacetate. 4-Fluoromuconolactone + H2O <=> 2-Maleylacetate + Hydrofluoric acid (R08121, EC 3.1.1.45). Catalysed by carboxymethylenebutenolidase: RPE_0950.
  2-Dehydro-3-deoxy-L-fuconate <=> 2,4-Diketo-3-deoxy-L-fuconate. 2-Dehydro-3-deoxy-L-fuconate + NAD+ <=> 2,4-Diketo-3-deoxy-L-fuconate + NADH + H+ (R10690, EC 1.1.1.434). Catalysed by 2-dehydro-3-deoxy-L-fuconate 4-dehydrogenase: RPE_3689.
  Ethanol <=> Acetaldehyde. Ethanol + 2 Ferricytochrome cL <=> Acetaldehyde + 2 Ferrocytochrome cL + 2 H+ (R09127, EC 1.1.2.7). Catalysed by methanol dehydrogenase (cytochrome c) subunit 1: RPE_3139; methanol dehydrogenase (cytochrome c) subunit 2: RPE_3136.
  2,3,5-Trichlorodienelactone <=> 2,3,5-Trichloromaleylacetate. 2,3,5-Trichlorodienelactone + H2O <=> 2,3,5-Trichloromaleylacetate (R09136, EC 3.1.1.45). Catalysed by carboxymethylenebutenolidase: RPE_0950.
  2,3,5-Trichloromaleylacetate <=> 2,4-Dichloro-3-oxoadipate. 2,3,5-Trichloromaleylacetate + 2 NADH + 2 H+ <=> 2,4-Dichloro-3-oxoadipate + 2 NAD+ + Hydrochloric acid (R09137, EC 1.3.1.32). Catalysed by maleylacetate reductase: RPE_4908.
  2,3,5-Trichloromaleylacetate <=> 2,4-Dichloro-3-oxoadipate. 2,3,5-Trichloromaleylacetate + 2 NADPH + 2 H+ <=> 2,4-Dichloro-3-oxoadipate + 2 NADP+ + Hydrochloric acid (R09138, EC 1.3.1.32). Catalysed by maleylacetate reductase: RPE_4908.
  3-Chloro-2-methyldienelactone <=> 3-Chloro-2-methylmaleylacetate. 3-Chloro-2-methyldienelactone + H2O <=> 3-Chloro-2-methylmaleylacetate (R09220, EC 3.1.1.45). Catalysed by carboxymethylenebutenolidase: RPE_0950.
  2-Chloro-5-methyl-cis-dienelactone <=> 2-Chloro-5-methylmaleylacetate. 2-Chloro-5-methyl-cis-dienelactone + H2O <=> 2-Chloro-5-methylmaleylacetate (R09222, EC 3.1.1.45). Catalysed by carboxymethylenebutenolidase: RPE_0950.
  2-Chloro-5-methylmaleylacetate <=> 5-Methylmaleylacetate. 2-Chloro-5-methylmaleylacetate + NADH + H+ <=> 5-Methylmaleylacetate + NAD+ + Hydrochloric acid (R09223, EC 1.3.1.32). Catalysed by maleylacetate reductase: RPE_4908.
  5-Methylmaleylacetate <=> 2-Methyl-3-oxoadipate. 5-Methylmaleylacetate + NADH + H+ <=> 2-Methyl-3-oxoadipate + NAD+ (R09224, EC 1.3.1.32). Catalysed by maleylacetate reductase: RPE_4908.
  3-O-Methylgallate <=> 2-Pyrone-4,6-dicarboxylate. 3-O-Methylgallate + Oxygen <=> 2-Pyrone-4,6-dicarboxylate + Methanol (R04280, EC 1.13.11.8). Catalysed by protocatechuate 4,5-dioxygenase, alpha chain: RPE_0750; protocatechuate 4,5-dioxygenase, beta chain: RPE_0751.
  Gallate <=> (1E)-4-Oxobut-1-ene-1,2,4-tricarboxylate. Gallate + Oxygen <=> (1E)-4-Oxobut-1-ene-1,2,4-tricarboxylate (R09565, EC 1.13.11.8). Catalysed by protocatechuate 4,5-dioxygenase, alpha chain: RPE_0750; protocatechuate 4,5-dioxygenase, beta chain: RPE_0751.
  3-O-Methylgallate <=> 4-Carboxy-2-hydroxy-6-methoxy-6-oxohexa-2,4-dienoate. 3-O-Methylgallate + Oxygen <=> 4-Carboxy-2-hydroxy-6-methoxy-6-oxohexa-2,4-dienoate (R09272, EC 1.13.11.8). Catalysed by protocatechuate 4,5-dioxygenase, alpha chain: RPE_0750; protocatechuate 4,5-dioxygenase, beta chain: RPE_0751.
  Links beta-Citronellol and (R)-(+)-Citronellal. beta-Citronellol + NAD+ <=> (R)-(+)-Citronellal + NADH + H+ (R10125, EC 1.1.1.-). Catalysed by citronellol/citronellal dehydrogenase: RPE_0023.
  Links (-)-Citronellol and (S)-(-)-Citronellal. (-)-Citronellol + NAD+ <=> (S)-(-)-Citronellal + NADH + H+ (R10126, EC 1.1.1.-). Catalysed by citronellol/citronellal dehydrogenase: RPE_0023.
  Methanesulfonic acid <=> Sulfite. Methanesulfonic acid + Reduced FMN + Oxygen <=> FMN + Sulfite + H2O + Formaldehyde (R10206, EC 1.14.14.34, 1.14.14.5). Catalysed by alkanesulfonate monooxygenase: RPE_3193.
  3,24-Dioxocholest-4-en-26-oyl-CoA <=> 3-Oxochol-4-en-24-oyl-CoA. 3,24-Dioxocholest-4-en-26-oyl-CoA + CoA <=> 3-Oxochol-4-en-24-oyl-CoA + Propanoyl-CoA (R13467, EC 2.3.1.16). Catalysed by acetyl-CoA acyltransferase: RPE_3778, RPE_3827.
  3,22-Dioxochol-4-en-24-oyl-CoA <=> 3-Oxopregnene-20-carboxyl-CoA. 3,22-Dioxochol-4-en-24-oyl-CoA + CoA <=> 3-Oxopregnene-20-carboxyl-CoA + Acetyl-CoA (R13471, EC 2.3.1.16). Catalysed by acetyl-CoA acyltransferase: RPE_3778, RPE_3827.
  3-[(3aS,4S,5R,7aS)-5-Hydroxy-7a-methyl-1-oxooctahydro-1H-inden-4-yl]-3-oxopropanoyl-CoA <=> (3aS,4S,5R,7aS)-5-Hydroxy-7a-methyl-1-oxooctahydro-1H-indene-4-carboxyl-CoA + Acetyl-CoA. 3-[(3aS,4S,5R,7aS)-5-Hydroxy-7a-methyl-1-oxooctahydro-1H-inden-4-yl]-3-oxopropanoyl-CoA + CoA <=> (3aS,4S,5R,7aS)-5-Hydroxy-7a-methyl-1-oxooctahydro-1H-indene-4-carboxyl-CoA + Acetyl-CoA (R13479, EC 2.3.1.16). Catalysed by acetyl-CoA acyltransferase: RPE_3778, RPE_3827.
  9-Carboxy-6-methyl-3,7-dioxononanoyl-CoA <=> 7-Carboxy-4-methyl-5-oxoheptanoyl-CoA. 9-Carboxy-6-methyl-3,7-dioxononanoyl-CoA + CoA <=> 7-Carboxy-4-methyl-5-oxoheptanoyl-CoA + Acetyl-CoA (R13483, EC 2.3.1.16). Catalysed by acetyl-CoA acyltransferase: RPE_3778, RPE_3827.
  Guanidine <=> Carboxyguanidine. ATP + Guanidine + HCO3- <=> ADP + Orthophosphate + Carboxyguanidine (R13626, EC 6.3.4.26). Catalysed by urea/guanidine carboxylase: RPE_1219.
  Carboxyguanidine <=> Urea-1-carboxylate. Carboxyguanidine + H2O <=> Urea-1-carboxylate + Ammonia (R13628, EC 3.5.1.140). Catalysed by carboxyguanidine deiminase: RPE_1217; carboxyguanidine deiminase: RPE_1218.

## Other genes on the map
  RPE_0934: L-carnitine dehydratase/bile acid-inducible protein F [K01796; EC 5.1.99.4]
  RPE_3171: 2,3-dimethylmalate lyase [K03417; EC 4.1.3.30]
  RPE_4144: NapC/NirT cytochrome c domain protein [K03532]
  RPE_1476: ferredoxin [K04755]
  RPE_3138: extracellular solute-binding protein, family 3 [K16254]
  RPE_3137: cytochrome c, class I [K16255]
  RPE_3133: MxaA protein, putative [K16256]
  RPE_3132: von Willebrand factor, type [K16257]
  RPE_3131: conserved hypothetical protein [K16258]
  RPE_3130: von Willebrand factor, type [K16259]
  RPE_3129: MxaD protein, putative [K16260]

This pathway is Microbial metabolism in diverse environments - Rhodopseudomonas palustris BisA53.
KEGG pathway rpe01120

## Modules complete in this genome
  Pentose phosphate pathway (Pentose phosphate cycle) (M00004)
  Pentose phosphate pathway, oxidative phase, glucose-6P => ribulose-5P (M00006)
  Pentose phosphate pathway, non-oxidative phase, fructose-6P => ribose-5P (M00007)
  Assimilatory sulfate reduction, sulfate => H2S (M00176)
  Benzoate degradation, cyclohexanecarboxylic acid =>pimeloyl-CoA (M00540)
  Assimilatory nitrate reduction, nitrate => ammonia (M00531)
  Sulfur oxidation, SOX system, thiosulfate => sulfate (M00595)
  Phosphate acetyltransferase-acetate kinase pathway, acetyl-CoA => acetate (M00579)
  CAM (Crassulacean acid metabolism), dark (M00168)
  Reductive pentose phosphate cycle (Calvin cycle) (M00165)
  CAM (Crassulacean acid metabolism), light (M00169)
  Nitrogen fixation, nitrogen => ammonia (M00175)
